Valine, leucine and isoleucine degradation in an organism or community that the file does not name
Subsystem of PR_LR_Cellulose (itsamit/BovineGut), a genome-scale metabolic model of an organism or community that the file does not name. It holds 9 reactions and 5 genes.
The model file names no subsystems; reactions are grouped by the subsystem or pathway that their identifiers have in BiGG, VMH, KEGG or MetaCyc, so a group may be only a fragment of its pathway.

1. L-Isoleucine:2-oxoglutarate aminotransferase, EC 2.6.1.42
   L-Isoleucine + 2-Oxoglutarate <=> 3MOP + L-Glutamate  (c0lr)
   Genes: fig|6666666.1104740.peg.1721

2. L-Valine:2-oxoglutarate aminotransferase, EC 2.6.1.42, 2.6.1.6
   L-Valine + 2-Oxoglutarate <=> 3-Methyl-2-oxobutanoate + L-Glutamate  (c0lr)
   Genes: fig|6666666.1104740.peg.1721

3. L-Leucine:2-oxoglutarate aminotransferase, EC 2.6.1.42, 2.6.1.6, 2.6.1.67
   2-Oxoglutarate + L-Leucine <=> 4MOP + L-Glutamate  (c0lr)
   Genes: fig|6666666.1104740.peg.1721

4. L-Isoleucine:2-oxoglutarate aminotransferase, EC 2.6.1.42
   L-Isoleucine + 2-Oxoglutarate <=> 3MOP + L-Glutamate  (c0pr)
   Genes: fig|6666666.670881.peg.166

5. L-Valine:2-oxoglutarate aminotransferase, EC 2.6.1.42, 2.6.1.6
   L-Valine + 2-Oxoglutarate <=> L-Glutamate + 3-Methyl-2-oxobutanoate  (c0pr)
   Genes: fig|6666666.670881.peg.166

6. L-Leucine:2-oxoglutarate aminotransferase, EC 2.6.1.42, 2.6.1.6, 2.6.1.67
   2-Oxoglutarate + L-Leucine <=> L-Glutamate + 4MOP  (c0pr)
   Genes: fig|6666666.670881.peg.166

7. Methylmalonyl CoA epimerase, EC 5.1.99.1
   L-methylmalonyl-CoA <=> D-methylmalonyl-CoA  (c0pr)
   Genes: fig|6666666.670881.peg.1298

8. (2S)-alpha-Leucine 2,3-aminomutase, EC 5.4.3.7
   L-Leucine <=> L-beta-Leucine  (c0pr)
   Genes: fig|6666666.670881.peg.1776

9. (R)-Methylmalonyl-CoA CoA-carbonylmutase, EC 5.4.99.2
   L-methylmalonyl-CoA => Succinyl-CoA  (c0pr)
   Genes: fig|6666666.618173.peg.1728 Closed in the default model.